MODULE 5-FLUOROURACIL in Homo sapiens
Subsystem of recon3d_qflux (kemplab/FBA-pipeline), a genome-scale metabolic model of Homo sapiens. It holds 17 reactions and 23 genes.

1. Transport of 5-Fluorouracil from extracellular to cytosol
   5-fluorouracil [extracellular space] -> 5-Fluorouracil [cytosol]
   Genes: (SLC29A1) or (SLC22A7)

2. Transport of 5-Fluorouracil from cytosol to extracellular
   H2O [cytosol] + ATP [cytosol] + 5-Fluorouracil [cytosol] -> ADP [cytosol] + Orthophosphate [cytosol] + 5-fluorouracil [extracellular space]
   Genes: (ABCC3) or (ABCC4) or (ABCC5) or (ABCG2)

3. 5-Fluorouracil to Fluorodeoxyuridine, EC 2.4.2.2, 2.4.2.4
   2-Deoxy-D-Ribose 1-Phosphate + 5-Fluorouracil <-> Orthophosphate + Fluorodeoxyuridine  (cytosol)
   Genes: TYMP

4. Fluorodeoxyuridine to Fluorodeoxyuridine monophosphate, EC 2.7.1.21, 2.7.1.145
   ATP + Fluorodeoxyuridine -> H+ + ADP + Fluorodeoxyuridine monophosphate  (cytosol)
   Genes: TK1

5. Fluorodeoxyuridine diphosphate to Fluorodeoxyuridine monophosphate, EC 2.7.4.4, 2.7.4.9
   ADP + Fluorodeoxyuridine diphosphate <-> ATP + Fluorodeoxyuridine monophosphate  (cytosol)

6. 5-Fluorouracil to Fluorouridine, EC 2.4.2.2, 2.4.2.3
   Alpha-D-Ribose 1-Phosphate + 5-Fluorouracil <-> Orthophosphate + Fluorouridine  (cytosol)
   Genes: (UPP1) or (UPP2)

7. Fluorouridine to Fluorouridine monophosphate, EC 2.7.1.48, 2.7.1.213
   ATP + Fluorouridine -> H+ + ADP + Fluorouridine monophosphate  (cytosol)
   Genes: (UCK1) or (UCK2) or (UCKL1)

8. 5-Fluorouracil to Fluorouridine monophosphate, EC 2.4.2.9
   5-Phospho-Alpha-D-Ribose 1-Diphosphate + 5-Fluorouracil <-> Diphosphate + Fluorouridine monophosphate  (cytosol)
   Genes: (PPAT) or (UMPS)

9. Fluorouridine monophosphate to Fluorouridine diphosphate, EC 2.7.4.4, 2.7.4.14, 2.7.4.22
   ATP + Fluorouridine monophosphate <-> ADP + Fluorouridine diphosphate  (cytosol)

10. Fluorouridine diphosphate to Fluorodeoxyuridine diphosphate, EC 1.17.4.1
   Reduced Thioredoxin + Fluorouridine diphosphate -> H2O + Oxidized Thioredoxin + Fluorodeoxyuridine diphosphate  (cytosol)
   Genes: (RRM1) and ((RRM2) or (RRM2B))

11. 5-Fluorouracil to 5,6-Dihydro-5-fluorouracil, EC 1.3.1.2
   H+ + NADPH + 5-Fluorouracil -> NADP+ + 5,6-Dihydro-5-fluorouracil  (cytosol)
   Genes: DPYD

12. 5,6-Dihydro-5-fluorouracil to alpha-fluoro-ureidopropionic acid, EC 3.5.2.2
   H2O + 5,6-Dihydro-5-fluorouracil -> H+ + Alpha-fluoro-ureidopropionic acid  (cytosol)
   Genes: (DPYS) or (DPYSL2) or (DPYSL3)

13. Alpha-fluoro-ureidopropionic acid to fluoro-beta-alanine, EC 3.5.1.6
   H2O + 2 H+ + Alpha-fluoro-ureidopropionic acid -> Ammonium + CO2 + Fluoro-beta-alanine  (cytosol)
   Genes: UPB1

14. Transport of Fluoro-beta-alanine from cytosol to extracellular
   Fluoro-beta-alanine [cytosol] <-> Fluoro-beta-alanine [extracellular space]

Boundary reactions, extracellular space, both ways: 5-fluorouracil; Fluoro-beta-alanine.

Boundary reactions, cytosol, leaves the system: Fluorodeoxyuridine monophosphate.

Genes: SLC29A1, SLC22A7, ABCC3, ABCC4, ABCC5, ABCG2, TYMP, TK1, UPP1, UPP2, UCK1, UCK2, UCKL1, PPAT, UMPS, RRM1, RRM2, RRM2B, DPYD, DPYS, DPYSL2, DPYSL3, UPB1